C_beijerinckii_13821 (DriesClose/Validation-PaRMMoSaHN): ethylbenzene degradation (anaerobic)
Organism: an organism or community that the file does not name
19 reactions and 2 genes.

1. Succinyl-CoA:acetyl-CoA C-acyltransferase (rxn00598_c0), EC 2.3.1.9, 2.3.1.16
   CoA + 3-Oxoadipyl-CoA → Acetyl-CoA + Succinyl-CoA  (cytosol)
   Genes: EGBHEG_13825 or EGBHEG_24725

2. acetyl-CoA:propanoyl-CoA 2-C-acetyltransferase (rxn00676_c0), EC 2.3.1.9, 2.3.1.16
   Acetyl-CoA + Propionyl-CoA ⇌ CoA + 2-Methylacetoacetyl-CoA  (cytosol)
   Genes: EGBHEG_13825 or EGBHEG_24725

3. butanoyl-CoA:acetyl-CoA C-butanoyltransferase (rxn00874_c0), EC 2.3.1.9, 2.3.1.16
   Acetyl-CoA + Butyryl-CoA ⇌ CoA + 3-Oxohexanoyl-CoA  (cytosol)
   Genes: EGBHEG_13825 or EGBHEG_24725

4. Octanoyl-CoA:acetyl-CoA C-acyltransferase (rxn02680_c0), EC 2.3.1.9, 2.3.1.16
   Acetyl-CoA + Octanoyl-CoA ⇌ CoA + 3-Oxodecanoyl-CoA  (cytosol)
   Genes: EGBHEG_13825 or EGBHEG_24725

5. myristoyl-CoA:acetylCoA C-myristoyltransferase (rxn02804_c0), EC 2.3.1.9, 2.3.1.16
   Acetyl-CoA + Myristoyl-CoA ⇌ CoA + 3-Oxopalmitoyl-CoA  (cytosol)
   Genes: EGBHEG_13825 or EGBHEG_24725

6. Decanoyl-CoA:acetyl-CoA C-acyltransferase (rxn03243_c0), EC 2.3.1.9, 2.3.1.16
   Acetyl-CoA + Decanoyl-CoA ⇌ CoA + 3-Oxododecanoyl-CoA  (cytosol)
   Genes: EGBHEG_13825 or EGBHEG_24725

7. Hexanoyl-CoA:acetyl-CoA C-acyltransferase (rxn03248_c0), EC 2.3.1.9, 2.3.1.16
   Acetyl-CoA + Hexanoyl-CoA ⇌ CoA + 3-Oxooctanoyl-CoA  (cytosol)
   Genes: EGBHEG_13825 or EGBHEG_24725

8. rxn03796 (rxn03796_c0), EC 2.3.1.9, 2.3.1.16
   CoA + Benzoyl acetyl-CoA ⇌ H+ + Acetyl-CoA + Benzoyl-CoA  (cytosol)
   Genes: EGBHEG_13825 or EGBHEG_24725

9. Acyl-CoA:acetyl-CoA C-acyltransferase (rxn05831_c0), EC 2.3.1.9, 2.3.1.16
   Acetyl-CoA + Acyl-CoA ⇌ CoA + 3-Oxoacyl-CoA  (cytosol)
   Genes: EGBHEG_13825 or EGBHEG_24725

10. Lauroyl-CoA:acetyl-CoA C-acyltransferase (rxn06510_c0), EC 2.3.1.9, 2.3.1.16
   Acetyl-CoA + Lauroyl-CoA ⇌ CoA + 3-Oxotetradecanoyl-CoA  (cytosol)
   Genes: EGBHEG_13825 or EGBHEG_24725

11. rxn07681 (rxn07681_c0), EC 2.3.1.9, 2.3.1.16
   Acetyl-CoA + OPC6-CoA ⇌ CoA + 3-Oxo-OPC8-CoA  (cytosol)
   Genes: EGBHEG_13825 or EGBHEG_24725

12. rxn07685 (rxn07685_c0), EC 2.3.1.9, 2.3.1.16
   Acetyl-CoA + OPC4-CoA ⇌ CoA + 3-Oxo-OPC6-CoA  (cytosol)
   Genes: EGBHEG_13825 or EGBHEG_24725

13. rxn07689 (rxn07689_c0), EC 2.3.1.9, 2.3.1.16
   Acetyl-CoA + (+)-7-Isojasmonic acid CoA ⇌ CoA + 3-Oxo-OPC4-CoA  (cytosol)
   Genes: EGBHEG_13825 or EGBHEG_24725

14. rxn07727 (rxn07727_c0), EC 2.3.1.9, 2.3.1.16
   Acetyl-CoA + (4Z,7Z,10Z,13Z,16Z,19Z)-Docosahexaenoyl-CoA ⇌ CoA + (6Z,9Z,12Z,15Z,18Z,21Z)-3-Oxotetracosahexa-6,9,12,15,18,21-enoyl-CoA  (cytosol)
   Genes: EGBHEG_13825 or EGBHEG_24725

15. rxn07743 (rxn07743_c0), EC 2.3.1.9, 2.3.1.16
   Acetyl-CoA + (4Z,7Z,10Z,13Z,16Z)-Docosapentaenoyl-CoA ⇌ CoA + (6Z,9Z,12Z,15Z,18Z)-3-Oxotetracosapenta-6,9,12,15,18-enoyl-CoA  (cytosol)
   Genes: EGBHEG_13825 or EGBHEG_24725

16. 7-methyl-3-oxo-6-octenoyl-CoA:acetyl-CoA C-acyltransferase (rxn07880_c0), EC 2.3.1.9, 2.3.1.16
   CoA + 7-Methyl-3-oxo-6-octenoyl-CoA ⇌ Acetyl-CoA + 5-Methylhex-4-enoyl-CoA  (cytosol)
   Genes: EGBHEG_13825 or EGBHEG_24725

17. 3-methylcrotonyl-CoA:acetyl-CoA C-acyltransferase (rxn07884_c0), EC 2.3.1.9, 2.3.1.16
   CoA + 5-Methyl-3-oxo-4-hexenoyl-CoA ⇌ H+ + Acetyl-CoA + Dimethylacryloyl-CoA  (cytosol)
   Genes: EGBHEG_13825 or EGBHEG_24725

18. acetyl-CoA C-acyltransferase, putative / 3-ketoacyl-CoA thiolase, putative (rxn03288_c0), EC 2.3.1.9, 2.3.1.16
   CoA + 3alpha,7alpha-Dihydroxy-5beta-24-oxocholestanoyl-CoA → Propionyl-CoA + Chenodeoxyglycocholoyl-CoA  (cytosol)
   Genes: EGBHEG_13825 or EGBHEG_24725

19. 3-ketoacyl-CoA thiolase (rxn08767_c0), EC 2.3.1.9, 2.3.1.16
   CoA + 3-Oxostearoyl-CoA → H+ + Acetyl-CoA + Palmitoyl-CoA  (cytosol)
   Genes: EGBHEG_13825 or EGBHEG_24725

Genes: EGBHEG_13825, EGBHEG_24725